One subsystem of Lactococcus_lactis_subsp._cremoris_MG1363_GCF_000009425.1 (wupeng1998/PEAR), a genome-scale metabolic model of Lactococcus cremoris subsp. cremoris MG1363: 3 reactions and 2 genes.
The model file names no subsystems; reactions are grouped by the subsystem or pathway that their identifiers have in BiGG, VMH, KEGG or MetaCyc, so a group may be only a fragment of its pathway.

1. X
   ATP + L-Glutamine + H2O + Bicarbonate → ADP + Carbamoyl phosphate + L-Glutamate + H+ + Phosphate  (cytosol)
   Genes: WP_011834997.1

2. X
   4-Aminobutanoate + Pyruvate → L-Alanine + Succinic semialdehyde  (cytosol)
   Genes: WP_259293059.1

3. X
   4-Aminobutanoate + Glyoxylate → Glycine + Succinic semialdehyde  (cytosol)
   Genes: WP_259293059.1

Genes: WP_011834997.1, WP_259293059.1

Subsystem: Alanine, aspartate and glutamate metabolism